One subsystem of AGORA2 Salmonella enterica subsp enterica serovar Agona str 18 H 07, a genome-scale metabolic model of Salmonella enterica subsp enterica serovar Agona str 18 H 07, version 2.01: 3 reactions and 2 genes.

- Glycodeoxycholic Acid + H2O -> deoxycholic acid + Glycine + H+ in the periplasm. Glycodeoxycholate hydrolysis by bile salt hydrolase (EC 3.5.1.24), periplasmatic, no gene assigned.
- 3alpha,7alpha,12alpha,24-Tetrahydroxy-5beta-cholestanoyl-CoA + NAD+ <-> 3alpha,7alpha,12alpha-trihydroxy-24-oxo-5beta-cholestan-26-oyl-CoA(4-) + H+ + NADH in the cytosol. rxn03289, encoded by SA18_RS22205 or SA18_RS24995.
- H2O + Taurodeoxycholic acid -> deoxycholic acid + Taurine in the periplasm. Taurodeoxycholate hydrolysis by bile salt hydrolase (EC 3.5.1.24), periplasmatic, no gene assigned.

Genes: SA18_RS22205, SA18_RS24995

Subsystem: Bile acid metabolism